AGORA2 Escherichia coli O104 H4 str 2009EL 2071: Methionine and cysteine metabolism
Organism: Escherichia coli O104 H4 str 2009EL 2071
30 reactions and 42 genes.

reaction | equation | compartment | EC | gene rule | PMID
homoserine O-succinyltransferase | L-homoserine + Succinyl-CoA => CoA + O-Succinyl-L-homoserine | cytosol | 2.3.1.46 | 1133853.3.5034.peg | -
O-succinylhomoserine lyase reversible | L-cysteine + O-Succinyl-L-homoserine <=> L-cystathionine + H+ + Succinate | cytosol | 4.2.99.9 | WP_001297633.1 or O3O_RS25550 | -
cystathionine b-lyase | L-cystathionine + H2O => L-homocysteine + Ammonium + Pyruvate | cytosol | 4.4.1.8 | 1133853.3.806_18.peg | -
Adenosylhomocysteinase | S-Adenosyl-L-homocysteine + H2O <=> Adenosine + L-homocysteine | cytosol | 3.3.1.1 | WP_001007142.1 | -
Cystathionine Beta-Synthase | L-homocysteine + L-serine => L-cystathionine + H2O | cytosol | 4.2.1.22 | 1133853.3.1518_7.peg or 1133853.3.1524_5.peg | -
Methionine Synthase | 5-Methyltetrahydrofolate + L-homocysteine => H+ + L-methionine + 5,6,7,8-Tetrahydrofolate | cytosol | 2.1.1.13 | 1133853.3.5027.peg | -
Methionine Adenosyltransferase | ATP + H2O + L-methionine => S-Adenosyl-L-methionine + phosphate + Diphosphate | cytosol | 2.5.1.6 | O3O_RS04840 or O3O_RS28075 | -
Methyltransferase | 5 Methyltetrahydropteroyltri L glutamate + S-Adenosyl-L-homocysteine + H+ <=> S-Adenosyl-L-methionine + Tetrahydropteroyltri L glutamate | cytosol | 2.1.1.- | O3O_RS26155 or WP_000153961.1 | -
S-adenosyl-L-methionine:(S)-coclaurine-N-methyltransferase | S-Adenosyl-L-methionine + (S)-Coclaurine <=> S-Adenosyl-L-homocysteine + H+ + (S)-N-Methylcoclaurine | cytosol | - | WP_001286556.1 or O3O_RS13345 | -
S-adenosylhomocysteine nucleosidase reversible | S-Adenosyl-L-homocysteine + H2O <=> Adenine + S-Ribosyl-L-homocysteine | cytosol | 3.2.2.9 | O3O_RS21910 and O3O_RS21910 | -
S-ribosylhomocysteine cleavage enzyme | S-Ribosyl-L-homocysteine => 4,5-dihydroxy-2,3-pentanedione + L-homocysteine | cytosol | 4.4.1.21 | O3O_RS06270 or WP_001130210.1 | -
5 methyltetrahydropteroyltriglutamate homocysteine S methyltransferase | 5 Methyltetrahydropteroyltri L glutamate + L-homocysteine => L-methionine + Tetrahydropteroyltri L glutamate | cytosol | 2.1.1.14 | 1133853.3.5221_18.peg | -
methionine g lyase | H2O + L-methionine => 2-Oxobutanoate + Methanethiol + Ammonium | cytosol | 4.4.1.11 | O3O_RS10390 | -
O-succinylhomoserine lyase (elimination), reversible | H2O + O-Succinyl-L-homoserine <=> 2-Oxobutanoate + H+ + Ammonium + Succinate | cytosol | 4.2.99.9 | WP_001297633.1 or O3O_RS25550 | -
L-methionine methanethiol-lyase | L-methionine <=> 2-Aminobut-2-enoate + Methanethiol | cytosol | - | O3O_RS10390 | -
L-methionine-S-oxide reductase, reversible | L-Methionine Sulfoxide + Reduced thioredoxin <=> H2O + L-methionine + Oxidized thioredoxin | cytosol | 1.8.4.13, 1.8.4.14 | O3O_RS23785 | -
cysteine synthase (Thiosulfate) | O-Acetyl-L-serine + Reduced thioredoxin + thiosulfate(2-) <=> Acetate + L-cysteine + H+ + Sulfite + Oxidized thioredoxin | cytosol | 2.5.1.47 | O3O_RS07535 | -
Cysteine Desulfhydrase | L-cysteine + H2O => Hydrogen sulfide + Ammonium + Pyruvate | cytosol | 4.4.1.1 | O3O_RS03990 or WP_001315867.1 | -
cysteine synthase | O-Acetyl-L-serine + Hydrogen sulfide => Acetate + L-cysteine + H+ | cytosol | 2.5.1.47 | 1133853.3.1518_7.peg or 1133853.3.1524_5.peg | -
Cysteine Transaminase | 2-Oxoglutarate + L-cysteine <=> L-glutamate + 3-mercaptopyruvate | cytosol | 2.6.1.1, 2.6.1.3 | WP_000612044.1 | -
2-keto-4-methylthiobutyrate transamination | 2-keto-4-methylthiobutyrate + L-glutamate => 2-Oxoglutarate + L-methionine | cytosol | 2.6.1.5, 2.6.1.57 | O3O_RS19750 | -
3-Mercaptopyruvate:Cyanide Sulfurtransferase | 3-mercaptopyruvate + Sulfite => Pyruvate + thiosulfate(2-) | cytosol | 2.8.1.2 | O3O_RS18545 or WP_000951213.1 | -
3-sulfolactate bisulfite-lyase | 3-Sulfolactate <=> H+ + Pyruvate + Sulfite | cytosol | - | WP_001237796.1 or O3O_RS12425 | -
3-Mercaptolactate:NAD+ Oxidoreductase | 3-Mercaptolactate + NAD+ <=> H+ + 3-mercaptopyruvate + NADH | cytosol | 1.1.1.27 | O3O_RS00760 | -
3-Mercaptopyruvate Sulfurtransferase | hydrogen cyanide + 3-mercaptopyruvate => H+ + Pyruvate + thiocyanate | cytosol | 2.8.1.2 | WP_000951213.1 or O3O_RS18545 | -
O-Acetyl-L-homoserine succinate-lyase (adding cysteine) | O-Acetyl-L-homoserine + L-cysteine => Acetate + L-cystathionine + H+ | cytosol | 2.5.1.48 | 1133853.3.5104.peg | -
S-adenosyl-L-methionine:S-adenosyl-L-methionine 3-amino-3-carboxypropyltransferase | 3 S-Adenosyl-L-methionine <=> 3 5-Methylthioadenosine + 4 H+ + Nicotianamine | cytosol | - | O3O_RS07535 | -
RE3009C | Phosphoadenosine phosphosulfate + Reduced thioredoxin => 2 H+ + adenosine 3,5-bismonophosphate(4-) + Sulfite + Oxidized thioredoxin | cytosol | - | (O3O_RS05835 and unknown gene) or (WP_000213043.1 or WP_000526492.1) | -
Serine acetyltransferase (EC 2.3.1.30) | Acetyl-CoA + L-serine => O-Acetyl-L-serine + CoA | cytosol | 2.3.1.30 | 1133853.3.153_1.peg or 1133853.3.2378_1.peg or 1133853.3.4180_4.peg | -
L-Serine Ammonia-Lyase Ec:4.3.1.17 | L-serine => Ammonium + Pyruvate | cytosol | 4.3.1.17 | WP_000624298.1 or WP_000622115.1 or ((O3O_RS11305 or O3O_RS03465 or O3O_RS05655) and (O3O_RS11305 or O3O_RS05655 or O3O_RS03465)) | -